SRR9206100.asm1 (Gibbons-Lab/2021_microbiome_course_data): Carbohydrates and related molecules
Organism: an organism or community that the file does not name
6 reactions and 5 genes.
The model file names no subsystems; reactions are grouped by the subsystem or pathway that their identifiers have in BiGG, VMH, KEGG or MetaCyc, so a group may be only a fragment of its pathway.

1. Arabinose reductase (ARABRr), EC 1.1.1.2, 1.1.1.21
   L-Arabinose + H+ + NADPH ⇌ L Arabinitol + NADP+  (cytosol)
   Genes: k141_31_40

2. FORAMD, EC 3.5.1.49
   Formamide + H2O → Formate + Ammonium  (cytosol)

3. Inositol catabolic reactions  lumped (INSCR)
   2-Inosose + ATP → ADP + Dihydroxyacetone phosphate + 2 H+ + Malonate semialdehyde  (cytosol)
   Genes: k141_110_25

4. Alpha N arabinofuranosidase (LAAF)
   Alpha L Arabinan + 3 H2O → 3 L-Arabinose  (extracellular space)
   Genes: k141_133_21

5. B phosphoglucomutase (PGMT_B), EC 5.4.2.6
   Beta D glucose 6 phosphate ⇌ Beta D Glucose 1 phosphate  (cytosol)
   Genes: k141_137_18

6. Succinate dehydrogenase (SUCD5_BS)
   FADH2 [cytosol] + 2 H+ [extracellular space] + Menaquinone 7 [cytosol] → FAD [cytosol] + 2 H+ [cytosol] + Menaquinol 7 [cytosol]
   Genes: k141_17_93

Genes: k141_31_40, k141_110_25, k141_133_21, k141_137_18, k141_17_93